Thiamine metabolism in Kangiella geojedonensis
Subsystem of KBase model GCF_000981765.1, a genome-scale metabolic model of Kangiella geojedonensis. It holds 6 reactions and 4 genes.
The model file names no subsystems; reactions are grouped by the subsystem or pathway that their identifiers have in BiGG, VMH, KEGG or MetaCyc, so a group may be only a fragment of its pathway.

reaction | equation | compartment | EC | gene rule | PMID
ATP:4-amino-5-hydroxymethyl-2-methylpyrimidine 5-phosphotransferase | ATP + Toxopyrimidine <=> ADP + H+ + 4-Amino-5-phosphomethyl-2-methylpyrimidine | cytosol | 2.7.1.49 | TQ33_RS00195 | -
ATP:4-amino-2-methyl-5-phosphomethylpyrimidine phosphotransferase | ATP + H+ + 4-Amino-5-phosphomethyl-2-methylpyrimidine <=> ADP + 4-Amino-2-methyl-5-diphosphomethylpyrimidine | cytosol | 2.7.4.7 | TQ33_RS00195 | -
2-methyl-4-amino-5-hydroxymethylpyrimidine-diphosphate:4-methyl-5-(2-phosphoethyl)-thiazole 2-methyl-4-aminopyridine-5-methenyltransferase | 4-Methyl-5--2-phosphoethyl-thiazole + 4-Amino-2-methyl-5-diphosphomethylpyrimidine <=> PPi + Thiamine phosphate | cytosol | 2.5.1.3 | TQ33_RS00195 | -
ATP:thiamin-phosphate phosphotransferase | ATP + H+ + Thiamine phosphate <=> ADP + TPP | cytosol | 2.7.4.16 | TQ33_RS09525 | -
glycine oxidase | Glycine => 3 H+ + Iminoglycine | cytosol | 1.4.3.19 | TQ33_RS00180 | -
1-Deoxy-D-xylulose-5-phosphate pyruvate-lyase (carboxylating) | Pyruvate + H+ + Glyceraldehyde3-phosphate => CO2 + 1-deoxy-D-xylulose5-phosphate | cytosol | 2.2.1.7 | TQ33_RS09515 | -

Genes: TQ33_RS00195, TQ33_RS00180, TQ33_RS09515, TQ33_RS09525